One subsystem of Achromobacter xylosoxidans GCA_022488545.1 (cristalzucsd/Achromobacter_xylosoxidans), a genome-scale metabolic model of Achromobacter xylosoxidans: 6 reactions.
The model file names no subsystems; reactions are grouped by the subsystem or pathway that their identifiers have in BiGG, VMH, KEGG or MetaCyc, so a group may be only a fragment of its pathway.

Boundary reactions, cytoplasm, leaves the system: S-Adenosyl-4-methylthio-2-oxobutanoate; 5'-deoxyribose; Oxamate; Aminoacetaldehyde; P-Cresol; (2R,4S)-2-methyl-2,3,3,4-tetrahydroxytetrahydrofuran.

Subsystem: Intracellular demand